One subsystem of Psimiae_withATPM (gestrellaa/p_simiae_modeling), a genome-scale metabolic model of an organism or community that the file does not name: 4 reactions and 5 genes.
The model file names no subsystems; reactions are grouped by the subsystem or pathway that their identifiers have in BiGG, VMH, KEGG or MetaCyc, so a group may be only a fragment of its pathway.

- S-Adenosyl-L-methionine + 2-Octaprenyl-3-methyl-5-hydroxy-6-methoxy-1,4-benzoquinol <=> S-Adenosyl-homocysteine + H+ + Ubiquinol-8 in the cytosol. 5-demethylubiquinone-8 methyltransferase (EC 2.1.1.64), encoded by psimiae_utrecht_RASTtk.CDS.1613.
- S-Adenosyl-L-methionine + 2-Octaprenyl-6-methoxy-1,4-benzoquinol <=> S-Adenosyl-homocysteine + H+ + 2-Octaprenyl3-methyl-6-methoxy- 1,4-benzoquinol in the cytosol. 2-Octaprenyl-6-methoxy-benzoquinol methylase (EC 2.1.1.201), encoded by psimiae_utrecht_RASTtk.CDS.375.
- H2O + GTP => Formate + H+ + 7,8-Dihydroneopterin 3'-triphosphate in the cytosol. GTP 7,8-8,9-dihydrolase (EC 3.5.4.16), encoded by (psimiae_utrecht_RASTtk.CDS.3837 and psimiae_utrecht_RASTtk.CDS.4653) or psimiae_utrecht_RASTtk.CDS.5627.
- 1-4-Dihydroxy-2-naphthoate + Farnesylfarnesylgeraniol => CO2 + PPi + 2-Demethylmenaquinol 8 in the cytosol. 1,4-dihydroxy-2-naphthoate octaprenyltransferase (EC 2.5.1.74), no gene assigned.

Genes: psimiae_utrecht_RASTtk.CDS.1613, psimiae_utrecht_RASTtk.CDS.3837, psimiae_utrecht_RASTtk.CDS.4653, psimiae_utrecht_RASTtk.CDS.5627, psimiae_utrecht_RASTtk.CDS.375

Subsystem: superpathway of chorismate metabolism